One subsystem of 1262824.0 (lanl/friendlyNets), a genome-scale metabolic model of Clostridium sp. CAG:58: 18 reactions and 28 genes.
The model file names no subsystems; reactions are grouped by the subsystem or pathway that their identifiers have in BiGG, VMH, KEGG or MetaCyc, so a group may be only a fragment of its pathway.

1. ATP:L-aspartate 4-phosphotransferase, EC 2.7.2.4
   ATP + L-Aspartate <=> 4-Phospho-L-aspartate + ADP  (cytosol)
   Genes: CDC49894.1

2. L-Aspartate-4-semialdehyde:NADP+ oxidoreductase (phosphorylating), EC 1.2.1.11
   NADPH + H+ + 4-Phospho-L-aspartate => NADP + Phosphate + L-Aspartate4-semialdehyde  (cytosol)
   Genes: CDC50469.1

3. L-Homoserine:NAD+ oxidoreductase, EC 1.1.1.3
   L-Homoserine + NAD <=> NADH + H+ + L-Aspartate4-semialdehyde  (cytosol)
   Genes: CDC50100.1 or CDC48826.1

4. L-Homoserine:NADP+ oxidoreductase, EC 1.1.1.3
   NADP + L-Homoserine <=> NADPH + H+ + L-Aspartate4-semialdehyde  (cytosol)
   Genes: CDC50100.1 or CDC48826.1

5. ATP:(R)-glycerate 3-phosphotransferase, EC 2.7.1.31
   Glycerate + ATP => 3-Phosphoglycerate + ADP + H+  (cytosol)
   Genes: CDC46073.1 or CDC48776.1

6. 3-Phospho-D-glycerate:NAD+ 2-oxidoreductase, EC 1.1.1.95
   NAD + 3-Phosphoglycerate <=> 3-Phosphonooxypyruvate + NADH + H+  (cytosol)
   Genes: CDC50550.1 or CDC46703.1 or CDC45873.1 or CDC50649.1 or CDC48757.1 or CDC50647.1

7. L-threonine ammonia-lyase (2-oxobutanoate-forming), EC 4.3.1.19
   L-Threonine => 2-Oxobutyrate + NH3  (cytosol)
   Genes: CDC50708.1 or CDC44506.1

8. L-Threonine:NAD+ oxidoreductase, EC 1.1.1.103
   NAD + L-Threonine <=> L-2-Amino-acetoacetate + NADH + H+  (cytosol)
   Genes: CDC45744.1

9. D-serine ammonia-lyase, EC 4.3.1.18
   D-Serine => NH3 + Pyruvate  (cytosol)
   Genes: CDC46413.1

10. L-threonine acetaldehyde-lyase (glycine-forming), EC 4.1.2.5
   L-Threonine <=> Glycine + Acetaldehyde  (cytosol)
   Genes: CDC45989.1 or CDC47672.1 or CDC49679.1

11. 5,10-Methylenetetrahydrofolate:glycine hydroxymethyltransferase, EC 2.1.2.1
   H2O + Glycine + 5-10-Methylenetetrahydrofolate <=> Tetrahydrofolate + L-Serine  (cytosol)
   Genes: CDC50527.1

12. L-serine ammonia-lyase, EC 4.2.1.13, 4.3.1.17, 4.3.1.19
   L-Serine => Pyruvate + NH3  (cytosol)
   Genes: CDC50708.1 or CDC44506.1 or (CDC49435.1 and CDC49437.1)

13. L-serine hydro-lyase (adding homocysteine; L-cystathionine-forming), EC 4.2.1.22
   L-Serine + Homocysteine => H2O + (2R)-2-azaniumyl-4-{[(2R)-2-azaniumyl-2-carboxylatoethyl]sulfanyl}butanoate  (cytosol)

14. glycine:lipoylprotein oxidoreductase (decarboxylating and acceptor-aminomethylating), EC 1.4.4.2
   Lipoylprotein + Glycine + H+ => S-Aminomethyldihydrolipoylprotein + CO2  (cytosol)
   Genes: CDC49727.1 or CDC45916.1 or CDC45914.1 or CDC49728.1

15. L-Allothreonine acetaldehyde-lyase, EC 4.1.2.48, 4.1.2.49, 4.1.2.5
   L-Allothreonine <=> Glycine + Acetaldehyde  (cytosol)
   Genes: CDC45989.1 or CDC47672.1 or CDC49679.1

16. Acetyl-CoA:glycine C-acetyltransferase, EC 2.3.1.29
   Acetyl-CoA + Glycine => CoA + L-2-Amino-acetoacetate  (cytosol)
   Genes: CDC45748.1

17. Succinyl-CoA:glycine C-succinyl-transferase(decarboxylating), EC 2.3.1.37
   Glycine + H+ + Succinyl-CoA => CoA + CO2 + 5-Aminolevulinate  (cytosol)

18. choline dehydrogenase, EC 1.1.1.1
   NAD + Choline <=> Betaine aldehyde + NADH + H+  (cytosol)
   Genes: CDC50278.1

Genes: CDC50708.1, CDC44506.1, CDC49435.1, CDC49437.1, CDC49894.1, CDC46073.1, CDC48776.1, CDC50527.1, CDC50100.1, CDC48826.1, CDC50469.1, CDC49727.1, CDC45916.1, CDC45914.1, CDC49728.1, CDC50550.1, CDC46703.1, CDC45873.1, CDC50649.1, CDC48757.1, CDC50647.1, CDC45744.1, CDC46413.1, CDC45989.1, CDC47672.1, CDC49679.1, CDC50278.1, CDC45748.1

Subsystem: Glycine, serine and threonine metabolism